Vitamin B6 metabolism in Bradyrhizobium oligotrophicum S58
Subsystem of KBase model GCF_000344805.1, a genome-scale metabolic model of Bradyrhizobium oligotrophicum S58. It holds 8 reactions and 7 genes.
The model file names no subsystems; reactions are grouped by the subsystem or pathway that their identifiers have in BiGG, VMH, KEGG or MetaCyc, so a group may be only a fragment of its pathway.

reaction | equation | compartment | EC | gene rule | PMID
rxn04070_c0: pyridoxine 5'-phosphate synthase | 1-deoxy-D-xylulose5-phosphate + 3-Amino-2-oxopropyl phosphate => 2 H2O + Phosphate + H+ + Pyridoxine phosphate | cytosol | 2.6.99.2 | S58_RS16050 | -
rxn00209_c0: Pyridoxine 5-phosphate:oxygen oxidoreductase (deaminating) | O2 + Pyridoxine phosphate => Pyridoxal phosphate + H2O2 | cytosol | 1.4.3.5 | pdxH [S58_RS26365] | -
rxn01331_c0: D-erythrose 4-phosphate:NAD+ oxidoreductase | H2O + NAD + D-Erythrose4-phosphate => NADH + 2 H+ + 4-Phosphoerythronate | cytosol | 1.2.1.72 | gap [S58_RS06070] | -
rxn00208_c0: Pyridoxamine-5'-phosphate:oxygen oxidoreductase (deaminating) | H2O + O2 + Pyridoxamine phosphate => NH3 + Pyridoxal phosphate + H2O2 | cytosol | 1.4.3.5 | pdxH [S58_RS26365] | -
rxn03951_c0: NAD-dependent threonine 4-phosphate dehydrogenase | NAD + 4-(Phosphonooxy)-threonine <=> NADH + H+ + 2-Amino-3-oxo-4-phosphonooxybutyrate | cytosol | 1.1.1.262 | pdxA [S58_RS20390] | -
rxn03446_c0: O-Phospho-4-hydroxy-L-threonine phospho-lyase (adding water) | H2O + 4-(Phosphonooxy)-threonine => Phosphate + 4-Hydroxy-L-threonine | cytosol | 4.2.3.1 | S58_RS17400 and thrC [S58_RS03750] | -
rxn03445_c0: O-Phospho-4-hydroxy-L-threonine:2-oxoglutarate aminotransferase | 2-Oxoglutarate + 4-(Phosphonooxy)-threonine <=> L-Glutamate + 2-Oxo-3-hydroxy-4-phosphobutanoate | cytosol | 2.6.1.52 | S58_RS30005 | -
rxn05144_c0: Pyridoxal 5-phosphate synthase | L-Glutamine + Glyceraldehyde3-phosphate + D-Ribulose5-phosphate => 3 H2O + Phosphate + Pyridoxal phosphate + L-Glutamate + H+ | cytosol | - | - | -